xanthine and xanthosine salvage in an organism or community that the file does not name
Subsystem of C_acetobutylicum (DriesClose/Validation-PaRMMoSaHN), a genome-scale metabolic model of an organism or community that the file does not name. It holds 13 reactions and 5 genes.

reaction | equation | compartment | EC | gene rule | PMID
rxn01138_c0: Adenosine:phosphate alpha-D-ribosyltransferase | Phosphate + Adenosine <-> Adenine + Ribose 1-phosphate | cytosol | 2.4.2.1 | BCPNCO_10610 | -
rxn01859_c0: Deoxyadenosine:orthophosphate ribosyltransferase | Phosphate + Deoxyadenosine <-> Adenine + deoxyribose-1-phosphate | cytosol | 2.4.2.1 | BCPNCO_10610 | -
rxn01446_c0: Deoxyguanosine:orthophosphate ribosyltransferase | Phosphate + Deoxyguanosine <-> Guanine + deoxyribose-1-phosphate | cytosol | 2.4.2.2, 2.4.2.4 | BCPNCO_08025 or BCPNCO_10610 | -
rxn00915_c0: GMP:diphosphate 5-phospho-alpha-D-ribosyltransferase | PRPP + Guanine -> PPi + H+ + GMP | cytosol | 2.4.2.7 | BCPNCO_04625 or BCPNCO_11640 or BCPNCO_16360 | -
rxn01548_c0: guanosine:phosphate alpha-D-ribosyltransferase | Phosphate + Guanosine <-> Ribose 1-phosphate + Guanine | cytosol | 2.4.2.1 | BCPNCO_10610 | -
rxn01358_c0: inosine:phosphate alpha-D-ribosyltransferase | Phosphate + Inosine <-> Ribose 1-phosphate + HYXN | cytosol | 2.4.2.1 | BCPNCO_10610 | -
rxn01985_c0: Deoxyinosine:orthophosphate ribosyltransferase | Phosphate + Deoxyinosine <-> HYXN + deoxyribose-1-phosphate | cytosol | 2.4.2.2, 2.4.2.4 | BCPNCO_08025 or BCPNCO_10610 | -
rxn01799_c0: deoxyuridine:orthophosphate 2-deoxy-D-ribosyltransferase | Phosphate + Deoxyuridine <-> Uracil + deoxyribose-1-phosphate | cytosol | 2.4.2.2, 2.4.2.4 | BCPNCO_08025 or BCPNCO_10610 | -
rxn01684_c0: purine-nucleoside:phosphate ribosyltransferase | Phosphate + Nebularine <-> Ribose 1-phosphate + Purine | cytosol | 2.4.2.1 | BCPNCO_10610 | -
rxn01646_c0: N-Ribosylnicotinamide:orthophosphate ribosyltransferase | Phosphate + N-Ribosylnicotinamide -> H+ + Nicotinamide + Ribose 1-phosphate | cytosol | 2.4.2.1 | BCPNCO_10610 | -
rxn01647_c0: Nicotinate D-ribonucleoside:orthophosphate ribosyltransferase | Phosphate + Nicotinate D-ribonucleoside -> H+ + Ribose 1-phosphate + Niacin | cytosol | 2.4.2.1 | BCPNCO_10610 | -
rxn01649_c0: Xanthosine:orthophosphate ribosyltransferase | Phosphate + Xanthosine -> Ribose 1-phosphate + XAN | cytosol | 2.4.2.1 | BCPNCO_10610 | -
rxn01544_c0: XMP:pyrophosphate phosphoribosyltransferase | PRPP + XAN -> PPi + H+ + XMP | cytosol | 2.4.2.22 | BCPNCO_04625 or BCPNCO_16360 | -